One subsystem of Gut microbiome atlas model msp_0044, a genome-scale metabolic model of Hungatella hathewayi 1 (metagenomic species pangenome msp_0044): 10 reactions.
The model file names no subsystems; reactions are grouped by the subsystem or pathway that their identifiers have in BiGG, VMH, KEGG or MetaCyc, so a group may be only a fragment of its pathway.

reaction | equation | compartment | EC | gene rule | PMID
4-Hydroxy-4-carboxymethyl-2-oxoglutarate pyruvate-lyase | 4-Carboxy-4-hydroxy-2-oxoadipate => Pyruvate + Oxaloacetate | cytosol | 4.1.3.17 | - | -
4-Hydroxy-4-methyl-2-oxoglutarate pyruvate-lyase | 2 Pyruvate => Parapyruvate | cytosol | 4.1.3.17 | - | -
Catechol:oxygen 2,3-oxidoreductase(decyclizing) | O2 + Catechol => H+ + 2-Hydroxymuconic semialdehyde | cytosol | 1.13.11.2 | - | -
4-hydroxybenzoate,NADPH:oxygen oxidoreductase (1-hydroxylating, | NADPH + O2 + 2 H+ + 4-Hydroxybenzoate => H2O + NADP + CO2 + Quinol | cytosol | 1.14.13.64 | - | -
(S)-3-Hydroxybutanoyl-CoA:NADP+ oxidoreductase | NADPH + H+ + Acetoacetyl-CoA => NADP + (S)-3-Hydroxybutyryl-CoA | cytosol | 1.1.1.157 | - | -
Glutaconyl-1-CoA carboxy-lyase | H+ + Glutaconyl-1-CoA => CO2 + Crotonyl-CoA | cytosol | 4.1.1.70 | - | -
4-Carboxymuconolactone carboxy-lyase | H+ + 4-Carboxymuconolactone <=> CO2 + 3-oxoadipate-enol-lactone | cytosol | 4.1.1.44 | - | -
4-Carboxymethylbut-3-en-4-olide enol-lactonohydrolase | H2O + 3-oxoadipate-enol-lactone => H+ + 3-Oxoadipate | cytosol | 3.1.1.24 | - | -
rxn03864 | NADH + H+ + 2-Oxocyclohexane-1-carbonyl-CoA => NAD + 2-Hydroxycyclohexane-1-carboxyl-CoA | cytosol | 1.1.1.- | - | -
2,3-dihydroxybenzenesulfonate 2,3-dioxygenase | H2O + O2 + 3-Sulfocatechol => 2 H+ + Sulfite + 2-Hydroxymuconate | cytosol | 1.13.11.2 | - | -

Subsystem: Benzoate degradation